1_BLASTP (AuReMe/MeneVal): pyrimidine deoxyribonucleosides degradation
Organism: an organism or community that the file does not name
3 reactions and 5 genes.
The model file names no subsystems; reactions are grouped by the subsystem or pathway that their identifiers have in BiGG, VMH, KEGG or MetaCyc, so a group may be only a fragment of its pathway.

1. Cytidine deaminase
   2'-deoxycytidine + H+ + H2O -> ammonium + 2'-deoxyuridine  (cytosol)
   Genes: (c2675) or (c3082)

2. Uridine phosphorylase
   2'-deoxyuridine + phosphate <-> 2-deoxy-α-D-ribose 1-phosphate + uracil  (cytosol)
   Genes: (c4773) or (c2788)

3. Thymidine phosphorylase
   thymidine + phosphate <-> thymine + 2-deoxy-α-D-ribose 1-phosphate  (cytosol)
   Genes: c5466